A KEGG organism pathway
Organism: Georgenia sp. TF02-10 (Prokaryotes > Bacteria > Actinomycetota > Georgenia)
Derived from the reference map by orthology, which does not show that the pathway is active here.
Only part of this genome's gene assignments is listed here.

## Reactions
* Acetaldehyde => Acetyl-CoA. Acetaldehyde + CoA + NAD+ <=> Acetyl-CoA + NADH + H+ (R00228, EC 1.2.1.10). Catalysed by acetaldehyde dehydrogenase / alcohol dehydrogenase: adhE (MF406_13670).
* 2-Hydroxy-5-carboxymethylmuconate semialdehyde => 5-Carboxymethyl-2-hydroxymuconate. 2-Hydroxy-5-carboxymethylmuconate semialdehyde + NAD+ + H2O <=> 5-Carboxymethyl-2-hydroxymuconate + NADH + H+ (R04418, EC 1.2.1.60). Catalysed by 5-carboxymethyl-2-hydroxymuconic-semialdehyde dehydrogenase: hpaE (MF406_15130).
* 1-Hydroxymethylnaphthalene => 1-Naphthaldehyde. 1-Hydroxymethylnaphthalene + NAD+ <=> 1-Naphthaldehyde + NADH + H+ (R06917, EC 1.1.1.1). Catalysed by acetaldehyde dehydrogenase / alcohol dehydrogenase: adhE.
* (2-Naphthyl)methanol => 2-Naphthaldehyde. (2-Naphthyl)methanol + NAD+ <=> 2-Naphthaldehyde + NADH + H+ (R06927, EC 1.1.1.1). Catalysed by acetaldehyde dehydrogenase / alcohol dehydrogenase: adhE.

Name of this pathway: Degradation of aromatic compounds - Georgenia sp. TF02-10
KEGG pathway gew01220
Class: Pathway map
